Pseudomonas_aeruginosa_F34365_SEED_model (liaochen1988/Source_code_for_Pseudomonas_Metabolomics_Paper): Lipopolysaccharide biosynthesis
Organism: Pseudomonas aeruginosa
18 reactions and 14 genes.
The model file names no subsystems; reactions are grouped by the subsystem or pathway that their identifiers have in BiGG, VMH, KEGG or MetaCyc, so a group may be only a fragment of its pathway.

1. phosphoenolpyruvate D arabinose 5 phosphate C 1 carboxyvinyltransferase phosphate hydrolysing 2 carboxy 2 oxoethyl forming (rxn02331_c0), EC 2.5.1.55, 4.1.2.16
   H2O + Phosphoenolpyruvate + D-Arabinose5-phosphate => Phosphate + 3-Deoxy-D-manno-octulosonate8-phosphate  (cytosol_0)
   Genes: fig|287.6616.peg.1403

2. 3-Deoxy-D-manno-octulosonate-8-phosphate 8-phosphohydrolase (rxn02404_c0), EC 3.1.3.45
   H2O + 3-Deoxy-D-manno-octulosonate8-phosphate => Phosphate + KDO  (cytosol_0)
   Genes: fig|287.6616.peg.4873

3. CTP:3-deoxy-D-manno-octulosonate cytidylyltransferase (rxn02405_c0), EC 2.7.7.38
   CTP + KDO => PPi + H+ + CMP-KDO  (cytosol_0)
   Genes: fig|287.6616.peg.2089 or (fig|287.6616.peg.1387 or fig|287.6616.peg.2615)

4. CMP 3 deoxy D manno oct 2 ulosonate lipid IVA 3 deoxy D manno oct 2 ulosonate transferase (rxn03182_c0), EC 2.4.99.12
   CMP-KDO + Lipid IV(A) => H+ + KDO-lipid IV(A) + CMP  (cytosol_0)
   Genes: unknown gene

5. CMP 3 deoxy D manno oct 2 ulosonate KDO lipid IVA 3 deoxy D manno oct 2 ulosonate transferase (rxn03439_c0), EC 2.4.99.13
   KDO-lipid IV(A) + CMP-KDO => kdo2-lipid iva + CMP + H+  (cytosol_0)
   Genes: unknown gene

6. Endotoxin Synthesis (lauroyl transferase) (rxn06865_c0), EC 2.3.1.-, 2.3.1.241
   kdo2-lipid iva + Dodecanoyl-ACP => Lauroyl-KDO2-lipid IV(A) + ACP  (cytosol_0)
   Genes: fig|287.6616.peg.11 or fig|287.6616.peg.1821

7. Endotoxin Synthesis (myristoyl transferase) (rxn06848_c0), EC 2.3.1.-
   Lauroyl-KDO2-lipid IV(A) + Myristoyl-ACP => ACP + kdo2-lipid a  (cytosol_0)
   Genes: unknown gene

8. 3 Hydroxytetradecanoly acyl carrier protein UDP N acetyl glucosamine 3 O 3 hydroxytetradecanoyltransferase (rxn06729_c0), EC 2.3.1.129
   UDP-N-acetylglucosamine + H+ + HMA => UDP-3-O-(beta-hydroxymyristoyl)-N-acetylglucosamine + ACP  (cytosol_0)
   Genes: fig|287.6616.peg.1394

9. UDP 3 O 3R 3 hydroxymyristoyl N acetylglucosamine amidohydrolase (rxn03146_c0), EC 3.5.1.108
   H2O + UDP-3-O-(beta-hydroxymyristoyl)-N-acetylglucosamine <=> Acetate + UDP-3-O-(beta-hydroxymyristoyl)-D-glucosamine  (cytosol_0)
   Genes: fig|287.6616.peg.4820

10. 3R 3 hydroxymyristoyl acyl carrier protein UDP 3 O 3R 3 hydroxymyristoyl alpha D glucosamine N acetyltransferase (rxn06723_c0), EC 2.3.1.191
   UDP-3-O-(beta-hydroxymyristoyl)-D-glucosamine + HMA => UDP-2,3-bis(3-hydroxytetradecanoyl)glucosamine + ACP  (cytosol_0)
   Genes: fig|287.6616.peg.1392

11. UDP 2 3 bis3 hydroxytetradecanoylglucosamine 2 3 bis 3 hydroxytetradecanoyl alpha D glucosaminyl 1 phosphate 2 3 bis3 hydroxytetradecanoyl glucosaminyltransferase (rxn03159_c0), EC 2.4.1.182
   UDP-2,3-bis(3-hydroxytetradecanoyl)glucosamine + Lipid X <=> UDP + Lipid A disaccharide  (cytosol_0)
   Genes: fig|287.6616.peg.1395

12. ATP 2 3 2 3 tetrakis3 hydroxytetradecanoyl D glucosaminyl beta D 1 6 glucosaminyl alpha phosphate 4 O phosphotransferase (rxn03181_c0), EC 2.7.1.130
   ATP + Lipid A disaccharide <=> ADP + H+ + Lipid IV(A)  (cytosol_0)
   Genes: fig|287.6616.peg.2087

13. UDP 2 3 bis3R 3 hydroxymyristoyl alpha D glucosamine 2 3 bis3R 3 hydroxymyristoyl beta D glucosaminyl 1 phosphate phosphohydrolase (rxn03130_c0), EC 3.6.1.54
   H2O + UDP-2,3-bis(3-hydroxytetradecanoyl)glucosamine => 2 H+ + UMP + Lipid X  (cytosol_0)
   Genes: fig|287.6616.peg.3429

14. D glycero beta D manno heptose 7 phosphate aldose ketose isomerase (rxn03917_c0), EC 5.3.1.28
   Sedoheptulose7-phosphate => D-Glycero-D-manno-heptose7-phosphate  (cytosol_0)
   Genes: unknown gene

15. ATP D glycero beta D manno heptose 7 phosphate 1 phosphotransferase (rxn03918_c0), EC 2.7.1.167
   ATP + D-Glycero-D-manno-heptose7-phosphate => D-Glycero-D-manno-heptose1-7-bisphosphate + ADP + H+  (cytosol_0)
   Genes: unknown gene

16. D glycero beta D manno heptose 1 7 bisphosphate 7 phosphohydrolase (rxn03919_c0), EC 3.1.3.82
   H2O + D-Glycero-D-manno-heptose1-7-bisphosphate => Phosphate + D-Glycero-D-manno-heptose1-phosphate  (cytosol_0)
   Genes: unknown gene

17. ATP D glycero beta D manno heptose 1 phosphate adenylyltransferase (rxn03916_c0), EC 2.7.7.70
   ATP + D-Glycero-D-manno-heptose1-phosphate => ADP-D-glycero-D-manno-heptose + PPi  (cytosol_0)
   Genes: unknown gene

18. ADP-D-glycero-D-manno-heptose 6-epimerase (rxn03511_c0), EC 5.1.3.20
   ADP-D-glycero-D-manno-heptose <=> ADP-L-glycero-D-manno-heptose  (cytosol_0)
   Genes: fig|287.6616.peg.1718

Genes: fig|287.6616.peg.2087, fig|287.6616.peg.1403, fig|287.6616.peg.4873, fig|287.6616.peg.1395, fig|287.6616.peg.1392, fig|287.6616.peg.4820, fig|287.6616.peg.2089, fig|287.6616.peg.1387, fig|287.6616.peg.2615, fig|287.6616.peg.11, fig|287.6616.peg.1821, fig|287.6616.peg.1394, fig|287.6616.peg.3429, fig|287.6616.peg.1718